Reactions with no subsystem in Thermosediminibacter oceani DSM 16646 (part 2 of 2)
Subsystem of KBase model GCF_000144645.1, a genome-scale metabolic model of Thermosediminibacter oceani DSM 16646. It holds 190 reactions and 146 genes.

reaction | equation | compartment | EC | gene rule | PMID
6-methyl-3-oxo-octanoyl-ACP:NADP+ oxidoreductase | NADPH + H+ + 6-methyl-3-oxo-octanoyl-ACP <=> NADP + 6-methyl-3-hydroxy-octanoyl-ACP | cytosol | 1.1.1.0 | TOCE_RS05265 | -
6-methyl-3-hydroxy-octanoyl-ACP hydro-lyase | 6-methyl-3-hydroxy-octanoyl-ACP => H2O + 6-methyl-trans-oct-2-enoyl-ACP | cytosol | 4.2.1.0 | - | -
6-methyl-trans-oct-2-enoyl-ACP:NAD+ oxidoreductase (A-specific) | NADH + H+ + 6-methyl-trans-oct-2-enoyl-ACP => NAD + 6-methyl-octanoyl-ACP | cytosol | 1.3.1.0 | - | -
6-methyl-octanoyl-ACP:malonyl-[acyl-carrier-protein] C-acyltransferase (decarboxylating) | Malonyl-acyl-carrierprotein- + 6-methyl-octanoyl-ACP => CO2 + ACP + 8-methyl-3-oxo-decanoyl-ACP | cytosol | 2.3.1.0 | TOCE_RS05245 and TOCE_RS05275 | -
8-methyl-3-oxo-decanoyl-ACP:NADP+ oxidoreductase | NADPH + H+ + 8-methyl-3-oxo-decanoyl-ACP <=> NADP + 8-methyl-3-hydroxy-decanoyl-ACP | cytosol | 1.1.1.0 | TOCE_RS05265 | -
8-methyl-3-hydroxy-decanoyl-ACP hydro-lyase | 8-methyl-3-hydroxy-decanoyl-ACP => H2O + 8-methyl-trans-dec-2-enoyl-ACP | cytosol | 4.2.1.0 | - | -
8-methyl-trans-dec-2-enoyl-ACP:NAD+ oxidoreductase (A-specific) | NADH + H+ + 8-methyl-trans-dec-2-enoyl-ACP => NAD + 8-methyl-decanoyl-ACP | cytosol | 1.3.1.0 | - | -
8-methyl-decanoyl-ACP:malonyl-[acyl-carrier-protein] C-acyltransferase (decarboxylating) | Malonyl-acyl-carrierprotein- + 8-methyl-decanoyl-ACP => CO2 + ACP + 10-methyl-3-oxo-dodecanoyl-ACP | cytosol | 2.3.1.0 | TOCE_RS05245 and TOCE_RS05275 | -
10-methyl-3-oxo-dodecanoyl-ACP:NADP+ oxidoreductase | NADPH + H+ + 10-methyl-3-oxo-dodecanoyl-ACP <=> NADP + 10-methyl-3-hydroxy-dodecanoyl-ACP | cytosol | 1.1.1.0 | TOCE_RS05265 | -
10-methyl-3-hydroxy-dodecanoyl-ACP hydro-lyase | 10-methyl-3-hydroxy-dodecanoyl-ACP => H2O + 10-methyl-trans-dodec-2-enoyl-ACP | cytosol | 4.2.1.0 | - | -
10-methyl-trans-dodec-2-enoyl-ACP:NAD+ oxidoreductase (A-specific) | NADH + H+ + 10-methyl-trans-dodec-2-enoyl-ACP => NAD + 10-methyl-dodecanoyl-ACP | cytosol | 1.3.1.0 | - | -
10-methyl-dodecanoyl-ACP:malonyl-[acyl-carrier-protein] C-acyltransferase (decarboxylating) | Malonyl-acyl-carrierprotein- + 10-methyl-dodecanoyl-ACP => CO2 + ACP + 12-methyl-3-oxo-tetra-decanoyl-ACP | cytosol | 2.3.1.0 | TOCE_RS05245 and TOCE_RS05275 | -
12-methyl-3-oxo-tetra-decanoyl-ACP:NADP+ oxidoreductase | NADPH + H+ + 12-methyl-3-oxo-tetra-decanoyl-ACP <=> NADP + 12-methyl-3-hydroxy-tetra-decanoyl-ACP | cytosol | 1.1.1.0 | TOCE_RS05265 | -
12-methyl-3-hydroxy-tetra-decanoyl-ACP hydro-lyase | 12-methyl-3-hydroxy-tetra-decanoyl-ACP => H2O + 12-methyl-trans-tetra-dec-2-enoyl-ACP | cytosol | 4.2.1.0 | - | -
12-methyl-trans-tetra-dec-2-enoyl-ACP:NAD+ oxidoreductase (A-specific) | NADH + H+ + 12-methyl-trans-tetra-dec-2-enoyl-ACP => NAD + 12-methyl-tetra-decanoyl-ACP | cytosol | 1.3.1.0 | - | -
12-methyl-tetra-decanoyl-ACP:malonyl-[acyl-carrier-protein] C-acyltransferase (decarboxylating) | Malonyl-acyl-carrierprotein- + 12-methyl-tetra-decanoyl-ACP => CO2 + ACP + 14-methyl-3-oxo-hexa-decanoyl-ACP | cytosol | 2.3.1.0 | TOCE_RS05245 and TOCE_RS05275 | -
14-methyl-3-oxo-hexa-decanoyl-ACP:NADP+ oxidoreductase | NADPH + H+ + 14-methyl-3-oxo-hexa-decanoyl-ACP <=> NADP + 14-methyl-3-hydroxy-hexa-decanoyl-ACP | cytosol | 1.1.1.0 | TOCE_RS05265 | -
14-methyl-3-hydroxy-hexa-decanoyl-ACP hydro-lyase | 14-methyl-3-hydroxy-hexa-decanoyl-ACP => H2O + 14-methyl-trans-hexa-dec-2-enoyl-ACP | cytosol | 4.2.1.0 | - | -
14-methyl-trans-hexa-dec-2-enoyl-ACP:NAD+ oxidoreductase (A-specific) | NADH + H+ + 14-methyl-trans-hexa-dec-2-enoyl-ACP => NAD + 14-methyl-hexa-decanoyl-ACP | cytosol | 1.3.1.0 | - | -
DNA replication | => DNA replication | cytosol | - | TOCE_RS05105 and TOCE_RS00010 and TOCE_RS02070 and TOCE_RS00070 and TOCE_RS00495 and TOCE_RS08810 and TOCE_RS05405 and TOCE_RS04465 and TOCE_RS00035 and TOCE_RS04325 and TOCE_RS05675 and TOCE_RS04640 and TOCE_RS00040 and TOCE_RS10815 and TOCE_RS05670 and TOCE_RS11385 and TOCE_RS00540 and TOCE_RS06200 and TOCE_RS00005 and TOCE_RS05290 and TOCE_RS08815 | -
rxn12008 | Isopentenyldiphosphate + all-trans-Heptaprenyl diphosphate => PPi + H+ + Farnesylfarnesylgeraniol | cytosol | 2.5.1.- | TOCE_RS07650 | -
aminopeptidase | H2O + gly-asp-L <=> Glycine + L-Aspartate | cytosol | 3.4.13.18 | TOCE_RS00720 or (TOCE_RS09725 and TOCE_RS06620) or TOCE_RS10030 | -
Gly-Phe aminopeptidase | H2O + Gly-Phe <=> Glycine + L-Phenylalanine | cytosol | 3.4.11.2 | TOCE_RS00720 or (TOCE_RS09725 and TOCE_RS06620) or TOCE_RS10030 | -
aminopeptidase | H2O + L-alanylglycine <=> Glycine + L-Alanine | cytosol | 3.4.13.18 | TOCE_RS00720 or (TOCE_RS09725 and TOCE_RS06620) or TOCE_RS10030 | -
Gly-Try aminopeptidase | H2O + Gly-Tyr <=> Glycine + L-Tyrosine | cytosol | 3.4.11.2 | TOCE_RS00720 or (TOCE_RS09725 and TOCE_RS06620) or TOCE_RS10030 | -
aminopeptidase | H2O + Gly-Gln <=> Glycine + L-Glutamine | cytosol | 3.4.13.18 | TOCE_RS00720 or (TOCE_RS09725 and TOCE_RS06620) or TOCE_RS10030 | -
Gly-Cys aminopeptidase | H2O + Gly-Cys <=> Glycine + L-Cysteine | cytosol | 3.4.11.2 | TOCE_RS00720 or (TOCE_RS09725 and TOCE_RS06620) or TOCE_RS10030 | -
methionyl aminopeptidase | H2O + gly-glu-L <=> L-Glutamate + Glycine | cytosol | - | TOCE_RS00720 or (TOCE_RS09725 and TOCE_RS06620) or TOCE_RS10030 | -
10-Formyltetrahydrofolate:L-glutamate ligase (ADP-forming) | ATP + L-Glutamate + 10-Formyltetrahydrofolate => ADP + Phosphate + H+ + 10-Formyl-THF-L-glutamate | cytosol | 6.3.2.12, 6.3.2.17 | TOCE_RS03440 | -
methionyl aminopeptidase | H2O + ala-L-glu-L <=> L-Glutamate + L-Alanine | cytosol | - | TOCE_RS00720 or (TOCE_RS09725 and TOCE_RS06620) or TOCE_RS10030 | -
4-Hydroxy-L-glutamate:2-oxoglutarate aminotransferase | 2-Oxoglutarate + 4-Hydroxy-L-glutamate <=> L-Glutamate + 4-Hydroxy-2-oxoglutarate | cytosol | 2.6.1.23 | TOCE_RS07600 and TOCE_RS11135 and TOCE_RS05850 | -
methionyl aminopeptidase | H2O + ala-L-Thr-L <=> L-Alanine + L-Threonine | cytosol | - | TOCE_RS00720 or (TOCE_RS09725 and TOCE_RS06620) or TOCE_RS10030 | -
aminopeptidase | H2O + Ala-Gln <=> L-Alanine + L-Glutamine | cytosol | 3.4.13.18 | TOCE_RS00720 or (TOCE_RS09725 and TOCE_RS06620) or TOCE_RS10030 | -
aminopeptidase | H2O + ala-L-asp-L <=> L-Alanine + L-Aspartate | cytosol | 3.4.13.18 | TOCE_RS00720 or (TOCE_RS09725 and TOCE_RS06620) or TOCE_RS10030 | -
aminopeptidase | H2O + Ala-His <=> L-Alanine + L-Histidine | cytosol | 3.4.13.18 | TOCE_RS00720 or (TOCE_RS09725 and TOCE_RS06620) or TOCE_RS10030 | -
methionyl aminopeptidase | H2O + H+ + met-L-ala-L <=> L-Alanine + L-Methionine | cytosol | - | TOCE_RS00720 or (TOCE_RS09725 and TOCE_RS06620) or TOCE_RS10030 | -
aminopeptidase | H2O + Gly-Met <=> Glycine + L-Methionine | cytosol | 3.4.13.18 | TOCE_RS00720 or (TOCE_RS09725 and TOCE_RS06620) or TOCE_RS10030 | -
Gly-Leu aminopeptidase | H2O + Gly-Leu <=> Glycine + L-Leucine | cytosol | 3.4.11.2 | TOCE_RS00720 or (TOCE_RS09725 and TOCE_RS06620) or TOCE_RS10030 | -
methionyl aminopeptidase | H2O + gly-asn-L <=> Glycine + L-Asparagine | cytosol | - | TOCE_RS00720 or (TOCE_RS09725 and TOCE_RS06620) or TOCE_RS10030 | -
L-Methionine:glyoxylate aminotransferase | Glycine + 4-methylthio 2-oxobutyrate => Glyoxalate + L-Methionine | cytosol | 2.6.1.73 | - | -
Aspartate oxidase | FAD + L-Aspartate => FADH2 + Iminoaspartate | cytosol | - | - | -
para-aminobenzoate synthetase component II | L-Glutamine + Chorismate => Pyruvate + L-Glutamate + H+ + ABEE | cytosol | - | - | -
pyruvate ferredoxin oxidoreductase | CO2 + Acetyl-CoA + H+ + Reducedferredoxin <=> CoA + Pyruvate + Oxidizedferredoxin | cytosol | 1.2.7.1 | (TOCE_RS02300 and TOCE_RS10780) or (TOCE_RS10765 and TOCE_RS02290) or (TOCE_RS02295 and TOCE_RS10770) or TOCE_RS02300 | -
4-methyl-pentanoyl-ACP:malonyl-[acyl-carrier-protein] C-acyltransferase (decarboxylating) | Malonyl-acyl-carrierprotein- + 4-methyl-pentanoyl-ACP => CO2 + ACP + 6-methyl-3-oxo-heptanoyl-ACP | cytosol | 2.3.1.0 | TOCE_RS05245 and TOCE_RS05275 | -
6-methyl-3-oxo-heptanoyl-ACP:NADP+ oxidoreductase | NADPH + H+ + 6-methyl-3-oxo-heptanoyl-ACP <=> NADP + 6-methyl-3-hydroxy-heptanoyl-ACP | cytosol | 1.1.1.0 | TOCE_RS05265 | -
NAD kinase (dTTP) | NAD + TTP <=> NADP + H+ + dTDP | cytosol | 2.7.1.23 | TOCE_RS06510 | -
methionyl aminopeptidase | H2O + gly-pro-L => Glycine + L-Proline | cytosol | - | TOCE_RS00720 or (TOCE_RS09725 and TOCE_RS06620) or TOCE_RS10030 | -
6-methyl-heptanoyl-ACP:malonyl-[acyl-carrier-protein] C-acyltransferase (decarboxylating) | Malonyl-acyl-carrierprotein- + 6-methyl-heptanoyl-ACP => CO2 + ACP + 8-methyl-3-oxo-nonanoyl-ACP | cytosol | 2.3.1.0 | TOCE_RS05245 and TOCE_RS05275 | -
8-methyl-3-oxo-nonanoyl-ACP:NADP+ oxidoreductase | NADPH + H+ + 8-methyl-3-oxo-nonanoyl-ACP <=> NADP + 8-methyl-3-hydroxy-nonanoyl-ACP | cytosol | 1.1.1.0 | TOCE_RS05265 | -
NCAIR synthetase and NCAIR mutase | ATP + H2CO3 + AIR => ADP + Phosphate + H+ + 5'-Phosphoribosyl-4-carboxy-5-aminoimidazole | cytosol | - | TOCE_RS07575 | -
Acetyl-CoA:carbon-dioxide ligase (ADP-forming) | Acetyl-CoA + Carboxybiotin-carboxyl-carrier protein => Malonyl-CoA + Holo-[carboxylase] | cytosol | 6.4.1.2 | TOCE_RS09230 and TOCE_RS05965 | -
guanylate kinase (GMP:dATP) | H+ + dATP + GMP <=> GDP + dADP | cytosol | - | TOCE_RS05090 | -
RNA transcription | => RNA transcription | cytosol | - | TOCE_RS06190 and TOCE_RS05325 and TOCE_RS00755 and TOCE_RS00575 and TOCE_RS05280 and TOCE_RS00580 and TOCE_RS07520 and TOCE_RS04645 and TOCE_RS11525 and TOCE_RS11275 and TOCE_RS11270 | -
aminopeptidase | H2O + Ala-Leu => L-Alanine + L-Leucine | cytosol | 3.4.13.18 | TOCE_RS00720 or (TOCE_RS09725 and TOCE_RS06620) or TOCE_RS10030 | -
Protein biosynthesis | => Protein biosynthesis | cytosol | - | TOCE_RS05155 and TOCE_RS00655 and TOCE_RS00620 and TOCE_RS00615 and TOCE_RS00625 and TOCE_RS00785 and TOCE_RS06965 and TOCE_RS11390 and TOCE_RS06770 and TOCE_RS11025 and TOCE_RS00690 and TOCE_RS03850 and TOCE_RS00595 and TOCE_RS03805 and TOCE_RS00740 and TOCE_RS00635 and TOCE_RS00665 and TOCE_RS11380 and TOCE_RS00925 and TOCE_RS00705 and TOCE_RS00695 and TOCE_RS03310 and TOCE_RS05330 and TOCE_RS00670 and TOCE_RS00610 and TOCE_RS10565 and TOCE_RS01355 and TOCE_RS01995 and TOCE_RS11365 and TOCE_RS07030 and TOCE_RS10650 and TOCE_RS00650 and TOCE_RS05310 and TOCE_RS06790 and TOCE_RS10420 and TOCE_RS10560 and TOCE_RS10535 and TOCE_RS03300 and TOCE_RS00590 and TOCE_RS07035 and TOCE_RS00645 and TOCE_RS00700 and TOCE_RS06150 and TOCE_RS04475 and TOCE_RS03435 and TOCE_RS00640 and TOCE_RS00735 and TOCE_RS00145 and TOCE_RS00660 and TOCE_RS03305 and TOCE_RS03815 and TOCE_RS11530 and TOCE_RS00760 and TOCE_RS07045 and TOCE_RS00630 and TOCE_RS00790 and TOCE_RS05230 and TOCE_RS08225 and TOCE_RS00675 and TOCE_RS00685 and TOCE_RS00680 and TOCE_RS07005 and TOCE_RS07000 and TOCE_RS00750 and TOCE_RS06785 and TOCE_RS06275 and TOCE_RS05115 and TOCE_RS10590 and TOCE_RS10570 and TOCE_RS00745 and TOCE_RS00840 and TOCE_RS04560 | -
12-methyl-tridecanoyl-ACP:malonyl-[acyl-carrier-protein] C-acyltransferase (decarboxylating) | Malonyl-acyl-carrierprotein- + 12-methyl-tridecanoyl-ACP => CO2 + ACP + 14-methyl-3-oxo-pentadecanoyl-ACP | cytosol | 2.3.1.0 | TOCE_RS05245 and TOCE_RS05275 | -
14-methyl-3-oxo-pentadecanoyl-ACP:NADP+ oxidoreductase | NADPH + H+ + 14-methyl-3-oxo-pentadecanoyl-ACP <=> NADP + 14-methyl-3-hydroxy-pentadecanoyl-ACP | cytosol | 1.1.1.0 | TOCE_RS05265 | -
3-Oxooctodecanoyl-ACP:malonyl-[acyl-carrier-protein] C-acyltransferase (decarboxylating) | hexadecanoyl-acp + Malonyl-acyl-carrierprotein- => CO2 + ACP + 3-Oxooctodecanoyl-ACP | cytosol | 2.3.1.0 | TOCE_RS05245 and TOCE_RS05275 | -
3-Hydroxyoctodecanoyl-ACP:NADP+ oxidoreductase | NADPH + H+ + 3-Oxooctodecanoyl-ACP <=> NADP + 3-Hydroxyoctodecanoyl-ACP | cytosol | 1.1.1.0 | TOCE_RS05265 | -
rxn04132 | H2O + 5-Hydroxyisourate => CO2 + H+ + (R)-Allantoin | cytosol | - | - | -
glycerol-3-phosphate: acyl-coa acyltransferase (16:0) | H+ + Glycerol-3-phosphate + Palmitoyl-CoA => CoA + 1-hexadecanoyl-sn-glycerol 3-phosphate | cytosol | 2.3.1.15 | TOCE_RS05240 and TOCE_RS09935 | -
palmitoyl-1-acylglycerol-3-phosphate O-acyltransferase | Palmitoyl-CoA + 1-hexadecanoyl-sn-glycerol 3-phosphate => CoA + 1,2-dihexadecanoyl-sn-glycerol 3-phosphate | cytosol | 2.3.1.51 | TOCE_RS00345 and TOCE_RS05750 | -
Dihydrolipoamide:NAD+ oxidoreductase | NAD + Dihydrolipoamide <=> NADH + H+ + Lipoamide | cytosol | 1.8.1.4 | TOCE_RS07195 or TOCE_RS04035 or TOCE_RS10180 | -
6-phospho-beta-D-glucosyl-(1->4)-D-glucose 6-phosphoglucohydrolase | H2O + cellobiose 6-phoshate => D-Glucose + D-glucose-6-phosphate | cytosol | 3.2.1.86 | TOCE_RS08525 and TOCE_RS01780 | -
D-glucose-6-phosphate aldose-ketose-isomerase | D-glucose-6-phosphate <=> D-fructose-6-phosphate | cytosol | 5.3.1.9 | TOCE_RS04220 | -
rxn04133 | H2O + 5-Hydroxyisourate => CO2 + H+ + Allantoin | cytosol | - | - | -
Acetamide amidohydrolase | H2O + Acetamide => NH3 + Acetate | cytosol | 3.5.1.4 | TOCE_RS08715 | -
8-methyl-nonanoyl-ACP:malonyl-[acyl-carrier-protein] C-acyltransferase (decarboxylating) | Malonyl-acyl-carrierprotein- + 8-methyl-nonanoyl-ACP => CO2 + ACP + 10-methyl-3-oxo-undecanoyl-ACP | cytosol | 2.3.1.0 | TOCE_RS05245 and TOCE_RS05275 | -
10-methyl-3-oxo-undecanoyl-ACP:NADP+ oxidoreductase | NADPH + H+ + 10-methyl-3-oxo-undecanoyl-ACP <=> NADP + 10-methyl-3-hydroxy-undecanoyl-ACP | cytosol | 1.1.1.0 | TOCE_RS05265 | -
hydrogen peroxide reductase (thioredoxin) | H2O2 + trdrd => 2 H2O + trdox | cytosol | 1.11.1.- | TOCE_RS00310 and TOCE_RS08135 | -
10-methyl-undecanoyl-ACP:malonyl-[acyl-carrier-protein] C-acyltransferase (decarboxylating) | Malonyl-acyl-carrierprotein- + 10-methyl-undecanoyl-ACP => CO2 + ACP + 12-methyl-3-oxo-tridecanoyl-ACP | cytosol | 2.3.1.0 | TOCE_RS05245 and TOCE_RS05275 | -
12-methyl-3-oxo-tridecanoyl-ACP:NADP+ oxidoreductase | NADPH + H+ + 12-methyl-3-oxo-tridecanoyl-ACP <=> NADP + 12-methyl-3-hydroxy-tridecanoyl-ACP | cytosol | 1.1.1.0 | TOCE_RS05265 | -
isoheptadecanoyl-UDP-glucosyltransferase (monoglucosyl) | UDP-glucose + 1,2-Diisoheptadecanoyl-sn-glycerol => UDP + Monoglucosyl-1,2 diisoheptadecanoylglycerol | cytosol | - | - | -
isoheptadecanoyl-UDP-glucosyltransferase (diglucosyl) | UDP-glucose + Monoglucosyl-1,2 diisoheptadecanoylglycerol => UDP + Diglucosyl-1,2 diisoheptadecanoylglycerol | cytosol | - | - | -
isoheptadecanoyl-lipoteichoic acid synthesis (n=24), linked, unsubstituted | 24 CDPglycerol + Diglucosyl-1,2 diisoheptadecanoylglycerol => 24 CMP + 24 H+ + Isoheptadecanoyllipoteichoic acid (n=24), linked, unsubstituted | cytosol | 2.7.8.12 | - | -
isoheptadecanoyl-lipoteichoic acid synthesis (n=24), unlinked, D-alanine substituted | 24 ATP + 24 D-Alanine + Isoheptadecanoyllipoteichoic acid (n=24), linked, unsubstituted => 24 PPi + 24 AMP + 48 H+ + Isoheptadecanoyllipoteichoic acid (n=24), linked, D-alanine substituted | cytosol | - | - | -
isoheptadecanoyl-lipoteichoic acid synthesis (n=24), linked, glucose substituted | 24 UDP-glucose + Isoheptadecanoyllipoteichoic acid (n=24), linked, unsubstituted => 24 UDP + Isoheptadecanoyllipoteichoic acid (n=24), linked, glucose substituted | cytosol | 2.4.1.52 | - | -
isoheptadecanoyl-lipoteichoic acid synthesis (n=24), linked, N-acetylglucosamine substituted | 24 UDP-N-acetylglucosamine + Isoheptadecanoyllipoteichoic acid (n=24), linked, unsubstituted => 24 UDP + Isoheptadecanoyllipoteichoic acid (n=24), linked, N-acetyl-D-glucosamine | cytosol | 2.7.8.- | - | -
CDP-glycerol:poly(glycerophosphate) glycerophosphotransferase | 45 CDPglycerol + N-Acetyl-beta-D-mannosaminyl-1,4-N-acetyl-D- glucosaminyldiphosphoundecaprenol => 45 CMP + 45 H+ + Prenol-45n teichoic acid | cytosol | 2.7.8.12 | - | -
Poly(glycerol-phosphate) alpha-glucosyltransferase | 45 UDP-glucose + Prenol-45n teichoic acid => 45 UDP + Prenol-45n teichoic acid-glucose substituted | cytosol | 2.4.1.52 | - | -
D-alanine-poly(phosphoribitol) ligase | 45 ATP + 45 D-Alanine + Prenol-45n teichoic acid => 45 PPi + 45 AMP + 90 H+ + Prenol-45n teichoic acid-alanine substituted | cytosol | 6.1.1.13 | - | -
menaquinone biosynthesis protein-related | 2-Oxoglutarate + H+ + Isochorismate => CO2 + Pyruvate + SHCHC | cytosol | 2.5.1.64, 4.1.1.71, 4.1.3.- | - | -
anteisoheptadecanoyl-UDP-glucosyltransferase (monoglucosyl) | UDP-glucose + 1,2-Dianteisoheptadecanoyl-sn-glycerol => UDP + Monoglucosyl-1,2 dianteisoheptadecanoylglycerol | cytosol | - | - | -
anteisoheptadecanoyl-UDP-glucosyltransferase (diglucosyl) | UDP-glucose + Monoglucosyl-1,2 dianteisoheptadecanoylglycerol => UDP + Diglucosyl-1,2 dianteisoheptadecanoylglycerol | cytosol | - | - | -
anteisoheptadecanoyl-lipoteichoic acid synthesis (n=24), linked, unsubstituted | 24 CDPglycerol + Diglucosyl-1,2 dianteisoheptadecanoylglycerol => 24 CMP + 24 H+ + Anteisoheptadecanoyllipoteichoic acid (n=24), linked, unsubstituted | cytosol | 2.7.8.12 | - | -
anteisoheptadecanoyl-lipoteichoic acid synthesis (n=24), unlinked, D-alanine substituted | 24 ATP + 24 D-Alanine + Anteisoheptadecanoyllipoteichoic acid (n=24), linked, unsubstituted => 24 PPi + 24 AMP + 48 H+ + Anteisoheptadecanoyllipoteichoic acid (n=24), linked, D-alanine substituted | cytosol | - | - | -
anteisoheptadecanoyl-lipoteichoic acid synthesis (n=24), linked, N-acetylglucosamine substituted | 24 UDP-N-acetylglucosamine + Anteisoheptadecanoyllipoteichoic acid (n=24), linked, unsubstituted => 24 UDP + Anteisoheptadecanoyllipoteichoic acid (n=24), linked, N-acetyl-D-glucosamine | cytosol | 2.7.8.- | - | -
anteisoheptadecanoyl-lipoteichoic acid synthesis (n=24), linked, glucose substituted | 24 UDP-glucose + Anteisoheptadecanoyllipoteichoic acid (n=24), linked, unsubstituted => 24 UDP + Anteisoheptadecanoyllipoteichoic acid (n=24), linked, glucose substituted | cytosol | 2.4.1.52 | - | -
alpha-D-Glucose-1-phosphate:alpha-D-glucose-1-phosphate 4-alpha-D-glucosyltransferase (dephosphorylating) | 2 Phosphate + Maltose => H2O + 2 Glucose-1-phosphate | cytosol | 2.4.1.139 | - | -
2-octaprenylphenol hydroxylase | O2 + 2 2-Octaprenylphenol => 2 2-Octaprenyl-6-hydroxyphenol | cytosol | - | - | -
stearoyl-cardiolipin synthase | 2 Phosphatidylglycerol dioctadecanoyl => Glycerol + Stearoylcardiolipin (B. subtilis) | cytosol | - | - | -
2-octaprenyl-6-methoxyphenol hydroxylase | O2 + 2-Octaprenyl-6-methoxyphenol => H2O + 2-Octaprenyl-6-methoxy-1,4-benzoquinone | cytosol | - | - | -
4-hydroxy-benzyl-alcohol dehydrogenase | NAD + 4-Hydroxy-benzylalcohol => NADH + H+ + p-Hydroxybenzaldehyde | cytosol | - | - | -
(S)-2-methylbutanoyl-CoA:oxygen 2,3-oxidoreductase | 2 H2O + 2 Tiglyl-CoA => O2 + 2 2-Methylbutyryl-CoA | cytosol | 1.3.99.2 | - | -
stearoyl-UDP-glucosyltransferase (monoglucosyl) | UDP-glucose + 1,2-Diacyl-sn-glycerol dioctadecanoyl => UDP + Monoglucosyl-1,2 distearoylglycerol | cytosol | - | - | -
stearoyl-UDP-glucosyltransferase (diglucosyl) | UDP-glucose + Monoglucosyl-1,2 distearoylglycerol => UDP + Diglucosyl-1,2 distearoylglycerol | cytosol | - | - | -
stearoyl-lipoteichoic acid synthesis (n=24), linked, unsubstituted | 24 CDPglycerol + Diglucosyl-1,2 distearoylglycerol => 24 CMP + 24 H+ + Stearoyllipoteichoic acid (n=24), linked, unsubstituted | cytosol | 2.7.8.12 | - | -
stearoyl-lipoteichoic acid synthesis (n=24), unlinked, D-alanine substituted | 24 ATP + 24 D-Alanine + Stearoyllipoteichoic acid (n=24), linked, unsubstituted => 24 PPi + 24 AMP + 48 H+ + Stearoyllipoteichoic acid (n=24), linked, D-alanine substituted | cytosol | - | - | -
stearoyl-lipoteichoic acid synthesis (n=24), linked, N-acetylglucosamine substituted | 24 UDP-N-acetylglucosamine + Stearoyllipoteichoic acid (n=24), linked, unsubstituted => 24 UDP + Stearoyllipoteichoic acid (n=24), linked, N-acetyl-D-glucosamine | cytosol | 2.7.8.- | - | -
stearoyl-lipoteichoic acid synthesis (n=24), linked, glucose substituted | 24 UDP-glucose + Stearoyllipoteichoic acid (n=24), linked, unsubstituted => 24 UDP + Stearoyllipoteichoic acid (n=24), linked, glucose substituted | cytosol | 2.4.1.52 | - | -
TECA4S | H2O + 30 UDP-glucose + 30 UDP-N-acetyl-D-galactosamine => 30 UDP + 30 H+ + 30 UMP + tcam | cytosol | - | - | -
Adenosine 3',5'-bisphosphate 3'-phosphohydrolase | H2O + Adenosine 3-5-bisphosphate => Phosphate + AMP | cytosol | 3.1.3.7 | - | -